One subsystem of 2015_04_09_model (marichards/methanococcus), a genome-scale metabolic model of an organism or community that the file does not name: 7 reactions and 5 genes.
The model file names no subsystems; reactions are grouped by the subsystem or pathway that their identifiers have in BiGG, VMH, KEGG or MetaCyc, so a group may be only a fragment of its pathway.

- Iminoaspartate + Glycerone-phosphate → H + 2 H2O + Phosphate + Quinolinate in the cytosol. quinolinate synthase (EC 2.5.1.72), encoded by mmp1242.
- 2 H + Quinolinate + PRPP → CO2 + PPi + Nicotinate_ribonucleotide in the cytosol. Nicotinate-nucleotide:pyrophosphate phosphoribosyltransferase (EC 2.4.2.19), encoded by mmp0877.
- ATP + Nicotinate_ribonucleotide → PPi + Deamido-NAD in the cytosol. ATP:nicotinamide-nucleotide adenylyltransferase (EC 2.7.7.1, 2.7.7.18), no gene assigned.
- ATP + NH3 + Deamido-NAD → NAD + PPi + AMP in the cytosol. Deamino-NAD+:ammonia ligase (AMP-forming) (EC 6.3.1.5), encoded by mmp1349.
- ATP + Nicotinamide_ribonucleotide ⇌ NAD + PPi in the cytosol. ATP:nicotinamide-nucleotide adenylyltransferase (EC 2.7.7.1, 2.7.7.18), encoded by mmp1578.
- NAD + ATP ⇌ NADP + ADP in the cytosol. ATP:NAD+ 2'-phosphotransferase (EC 2.7.1.23), encoded by mmp1489.
- H + Niacin + PRPP → PPi + Nicotinate_ribonucleotide in the cytosol. Nicotinate D-ribonucleotide:pyrophosphate phosphoribosyltransferase (EC 2.4.2.11), no gene assigned.

Subsystem: Nicotinate and nicotinamide metabolism